One subsystem of Model Exported from COBRA Toolbox (emilpaulitz/PCM), a genome-scale metabolic model of an organism or community that the file does not name: 3 reactions and 1 gene.

1. O-phospho-L-serine phosphohydrolase, EC 3.1.3.3
   H2O, water + O-Phosphoserine => Orthophosphate + Serine  (chloroplast)
   Genes: KI387_023314

2. 3-Phospho-D-glycerate:NAD+ 2-oxidoreductase, EC 1.1.1.95
   NAD+ + 3-Phosphoglycerate <=> NADH + H+, proton + 3-Phosphohydroxypyruvate  (chloroplast)

3. 3-Phosphoserine:2-oxoglutarate aminotransferase, EC 2.6.1.52
   alpha-Ketoglutarate, 2-Oxoglutarate + O-Phosphoserine <=> Glutamate + 3-Phosphohydroxypyruvate  (chloroplast)

Subsystem: MetaCyc:L-serine biosynthesis I